Polycyclic aromatic hydrocarbon degradation in Methylobacterium extorquens (strain CM4 / NCIMB 13688)
Subsystem of Path2Models BMID000000140590, a genome-scale metabolic model of Methylobacterium extorquens (strain CM4 / NCIMB 13688). It holds 5 reactions and 2 genes.
The model assigns no subsystems; reactions are grouped by the KEGG pathway of their KEGG reaction, so a group may be only a fragment of its pathway. Arrows are two-way because the pipeline did not curate directions.

1. salicylate,NADH:oxygen oxidoreductase (1-hydroxylating, decarboxylating), EC 1.14.13.1
   2 H(+) + NADH(2-) + salicylate + dioxygen ⇌ CO(2) + catechol + H2O + NAD(+)  (intracellular)
   Genes: Mchl_2480
   KEGG R00818

2. 1-hydroxy-2-naphthoate,NADH:oxygen oxidoreductase (2-hydroxylating, decarboxylating), EC 1.14.13.1, 1.14.13.135
   2 H(+) + NADH(2-) + 1-hydroxy-2-naphthoate + dioxygen ⇌ CO(2) + H2O + NAD(+) + naphthalene-1,2-diol  (intracellular)
   Genes: Mchl_2480
   KEGG R05632

3. R05657, EC 2.1.1.-
   1-phenanthrol + CH3-R ⇌ L-argininium(1+) + 1-methoxyphenanthrene  (intracellular)
   Genes: Mchl_3752
   KEGG R05657

4. R09180, EC 2.1.1.-
   CH3-R + 1-Hydroxy-6-methoxypyrene ⇌ 1,6-Dimethoxypyrene + L-argininium(1+)  (intracellular)
   Genes: Mchl_3752
   KEGG R09180

5. R09177, EC 2.1.1.-
   H(+) + S-adenosyl-L-homocysteine + 1-Methoxypyrene ⇌ S-adenosyl-L-methionine + 1-Hydroxypyrene  (intracellular)
   Genes: Mchl_3752
   KEGG R09177